AGORA2 Staphylococcus aureus subsp aureus 21172: Biotin metabolism
Organism: Staphylococcus aureus subsp aureus 21172
4 reactions and 5 genes.

1. 8-amino-7-oxononanoate synthase (AOXSr), EC 2.3.1.47
   L-alanine + proton + Pimeloyl-CoA ⇌ 8-Amino-7-oxononanoate + Carbon dioxide + Coenzyme A  (cytosol)

2. adenosylmethionine-8-amino-7-oxononanoate transaminase (AMAOTr), EC 2.6.1.62
   8-Amino-7-oxononanoate + S-Adenosyl-L-methionine ⇌ S-Adenosyl-4-methylthio-2-oxobutanoate + 7,8-Diaminononanoate  (cytosol)
   Genes: 904723.3.2315.peg

3. biotin-carboxyl-carrier-protein:carbon-dioxide ligase (ADP-forming) (BTNCLi)
   Holocarboxylase (biotin covalent bound to Lys residue of apoC) + ATP + Bicarbonate → ADP + Carboxybiotin-carboxyl-carrier protein + proton + hydrogenphosphate  (cytosol)
   Genes: SA21172_RS06830 and SA21172_RS07180 and unknown gene and SA21172_RS07175

4. Biotin synthase (BTS4), EC 2.8.1.6
   S-Adenosyl-L-methionine + Dethiobiotin + Sulfur → Biotin + 5-Deoxyadenosine + proton + L-methionine  (cytosol)
   Genes: 904723.3.2314.peg

Genes: 904723.3.2315.peg, SA21172_RS06830, SA21172_RS07180, SA21172_RS07175, 904723.3.2314.peg